A KEGG organism pathway
Organism: Streptomyces malaysiensis subsp. malaysiensis DSM 4137 (Prokaryotes > Bacteria > Actinomycetota > Streptomyces)
The steps and any description are KEGG's general ones. This genome's genes are matched to them by orthology.

[Reactions]
  Formaldehyde => Formate. Formaldehyde + NAD+ + H2O <=> Formate + NADH + H+ (R00604, EC 1.2.1.46). Catalysed by glutathione-independent formaldehyde dehydrogenase: SMALA_6976, SMALA_1375.
  Chloroacetaldehyde => Chloroacetic acid. Chloroacetaldehyde + NAD+ + H2O <=> Chloroacetic acid + NADH + H+ (R05286, EC 1.2.1.3). Catalysed by aldehyde dehydrogenase (NAD+): SMALA_3246, SMALA_3599, SMALA_2264, SMALA_7883.
  Chloroacetic acid => Glycolate. Chloroacetic acid + H2O <=> Glycolate + Hydrochloric acid (R05287, EC 3.8.1.2, 3.8.1.3). Catalysed by 2-haloacid dehalogenase: SMALA_0338; haloacetate dehalogenase: SMALA_2230, SMALA_4508.
  trans-3-Chloro-2-propene-1-ol => trans-3-Chloroallyl aldehyde. trans-3-Chloro-2-propene-1-ol + NAD+ <=> trans-3-Chloroallyl aldehyde + NADH + H+ (R05233, EC 1.1.1.1). Catalysed by S-(hydroxymethyl)glutathione dehydrogenase / alcohol dehydrogenase: SMALA_2251; alcohol dehydrogenase, propanol-preferring: SMALA_2690, SMALA_1058.
  trans-3-Chloroallyl aldehyde => trans-3-Chloroacrylic acid. trans-3-Chloroallyl aldehyde + H2O <=> trans-3-Chloroacrylic acid + 2 H+ (R05237, EC 1.2.1.3). Catalysed by aldehyde dehydrogenase (NAD+): SMALA_3246, SMALA_3599, SMALA_2264, SMALA_7883.
  cis-3-Chloro-2-propene-1-ol => cis-3-Chloroallyl aldehyde. cis-3-Chloro-2-propene-1-ol + NAD+ <=> cis-3-Chloroallyl aldehyde + NADH + H+ (R05234, EC 1.1.1.1). Catalysed by S-(hydroxymethyl)glutathione dehydrogenase / alcohol dehydrogenase: SMALA_2251; alcohol dehydrogenase, propanol-preferring: SMALA_2690, SMALA_1058.
  cis-3-Chloroallyl aldehyde => cis-3-Chloroacrylic acid. cis-3-Chloroallyl aldehyde + H2O <=> cis-3-Chloroacrylic acid + 2 H+ (R05238, EC 1.2.1.3). Catalysed by aldehyde dehydrogenase (NAD+): SMALA_3246, SMALA_3599, SMALA_2264, SMALA_7883.

The pathway described above: Chloroalkane and chloroalkene degradation - Streptomyces malaysiensis subsp. malaysiensis DSM 4137
KEGG pathway smal00625
Class: Metabolism > Xenobiotics biodegradation and metabolism
